Pathway: Cysteine and methionine metabolism - Salmonella enterica subsp. enterica serovar Paratyphi A ATCC9150
KEGG pathway spt00270
Organism: Salmonella enterica subsp. enterica serovar Paratyphi A ATCC9150 (Prokaryotes > Bacteria > Enterobacteria > Salmonella)
Projected from a reference pathway through KEGG orthologs, so not all of it need apply to this organism.
Class: Metabolism > Amino acid metabolism

Cysteine and methionine are sulfur-containing amino acids. Cysteine is synthesized from serine through different pathways in different organism groups. In bacteria and plants, cysteine is converted from serine (via acetylserine) by transfer of hydrogen sulfide. In animals, methionine-derived homocysteine is used as sulfur source and its condensation product with serine (cystathionine) is converted to cysteine. Cysteine is metabolized to pyruvate in multiple routes. Methionine is an essential amino acid, which animals cannot synthesize. In bacteria and plants, methionine is synthesized from aspartate. S-Adenosylmethionine (SAM), synthesized from methionine and ATP, is a methyl group donor in many important transfer reactions including DNA methylation for regulation of gene expression. SAM may also be used to regenerate methionine in the methionine salvage pathway.

Methionine biosynthesis, aspartate => homoserine => methionine (module M00017, complete in this genome)
Step 1: L-Aspartate => 4-Phospho-L-aspartate. ATP + L-Aspartate <=> ADP + 4-Phospho-L-aspartate (R00480, EC 2.7.2.4). Catalysed by aspartate kinase: lysC (SPA4037); bifunctional aspartokinase / homoserine dehydrogenase 1: thrA (SPA0002); bifunctional aspartokinase / homoserine dehydrogenase 2: metL (SPA3944).
Step 2: 4-Phospho-L-aspartate => L-Aspartate 4-semialdehyde. L-Aspartate 4-semialdehyde + Orthophosphate + NADP+ <=> 4-Phospho-L-aspartate + NADPH + H+ (R02291, EC 1.2.1.11). Catalysed by aspartate-semialdehyde dehydrogenase: asd (SPA3390).
Step 3: L-Aspartate 4-semialdehyde <=> L-Homoserine. L-Homoserine + NAD+ <=> L-Aspartate 4-semialdehyde + NADH + H+ (R01773, EC 1.1.1.3). Catalysed by bifunctional aspartokinase / homoserine dehydrogenase 1: thrA; bifunctional aspartokinase / homoserine dehydrogenase 2: metL. Alternatively: L-Homoserine + NADP+ <=> L-Aspartate 4-semialdehyde + NADPH + H+ (R01775, EC 1.1.1.3). Catalysed by bifunctional aspartokinase / homoserine dehydrogenase 1: thrA; bifunctional aspartokinase / homoserine dehydrogenase 2: metL.
Step 4: L-Homoserine <=> O-Succinyl-L-homoserine. Succinyl-CoA + L-Homoserine <=> CoA + O-Succinyl-L-homoserine (R01777, EC 2.3.1.46). Catalysed by homoserine O-succinyltransferase/O-acetyltransferase: metA (SPA4020).
Step 5: O-Succinyl-L-homoserine => L-Cystathionine. O-Succinyl-L-homoserine + L-Cysteine <=> L-Cystathionine + Succinate (R03260, EC 2.5.1.48). Catalysed by cystathionine gamma-synthase: metB (SPA3943).
Step 6: From the product of step 3: L-Homoserine => O-Phospho-L-homoserine. ATP + L-Homoserine <=> ADP + O-Phospho-L-homoserine (R01771, EC 2.7.1.39). Catalysed by homoserine kinase: thrB (SPA0003).
Step 7: O-Phospho-L-homoserine => L-Cystathionine. Reaction R13363. No gene is listed for this step.
Step 8: L-Cystathionine => L-Homocysteine. L-Cystathionine + H2O <=> L-Homocysteine + Ammonia + Pyruvate (R01286, EC 4.4.1.13). Catalysed by cysteine-S-conjugate beta-lyase: metC (SPA3029); cysteine-S-conjugate beta-lyase: SPA1313.
Step 9: L-Homocysteine => L-Methionine. 5-Methyltetrahydrofolate + L-Homocysteine <=> Tetrahydrofolate + L-Methionine (R00946, EC 2.1.1.13). Catalysed by 5-methyltetrahydrofolate--homocysteine methyltransferase: metH (SPA4026). Alternatively: 5-Methyltetrahydropteroyltri-L-glutamate + L-Homocysteine <=> Tetrahydropteroyltri-L-glutamate + L-Methionine (R04405, EC 2.1.1.14). Catalysed by 5-methyltetrahydropteroyltriglutamate--homocysteine methyltransferase: metE (SPA3806).

Cysteine biosynthesis, serine => cysteine (module M00021, complete in this genome)
Step 1: L-Serine <=> O-Acetyl-L-serine. L-Serine + Acetyl-CoA <=> O-Acetyl-L-serine + CoA (R00586, EC 2.3.1.30). Catalysed by serine O-acetyltransferase: cysE (SPA3551).
Step 2: O-Acetyl-L-serine + Hydrogen sulfide => L-Cysteine. O-Acetyl-L-serine + Hydrogen sulfide <=> L-Cysteine + Acetate (R00897, EC 2.5.1.47). Catalysed by cysteine synthase: cysK (SPA0435), SPA2264.

Cysteine biosynthesis, methionine => cysteine (module M00609, partly present)
Step 1: L-Methionine => S-Adenosyl-L-methionine. Orthophosphate + Diphosphate + S-Adenosyl-L-methionine <=> ATP + L-Methionine + H2O (R00177, EC 2.5.1.6). Catalysed by S-adenosylmethionine synthetase: metK (SPA2953).
Step 2: S-Adenosyl-L-methionine => S-Adenosyl-L-homocysteine. Reaction R10404. No gene is listed for this step.
Step 3: S-Adenosyl-L-homocysteine => S-Ribosyl-L-homocysteine. S-Adenosyl-L-homocysteine + H2O <=> S-Ribosyl-L-homocysteine + Adenine (R00194, EC 3.2.2.9). Catalysed by adenosylhomocysteine nucleosidase: mtn (SPA0213).
Step 4: S-Ribosyl-L-homocysteine => L-Homocysteine. S-Ribosyl-L-homocysteine <=> (S)-4,5-Dihydroxypentane-2,3-dione + L-Homocysteine (R01291, EC 4.4.1.21). Catalysed by S-ribosylhomocysteine lyase: luxS (SPA2675).
Step 5: L-Homocysteine => L-Cystathionine. Reaction R10305. No gene is listed for this step.
Step 6: L-Cystathionine <=> L-Cysteine. Reaction R01001. No gene is listed for this step.

Further reactions
- S-Adenosyl-L-methionine => S-Adenosylmethioninamine. S-Adenosyl-L-methionine + H+ <=> S-Adenosylmethioninamine + CO2 (R00178, EC 4.1.1.50). Catalysed by S-adenosylmethionine decarboxylase: speD (SPA0168).
- S-Adenosylmethioninamine => 5'-Methylthioadenosine. S-Adenosylmethioninamine + Putrescine <=> 5'-Methylthioadenosine + Spermidine (R01920, EC 2.5.1.16). Catalysed by spermidine synthase: speE (SPA0169).
- 5'-Methylthioadenosine => 5-Methylthio-D-ribose. 5'-Methylthioadenosine + H2O <=> Adenine + 5-Methylthio-D-ribose (R01401, EC 3.2.2.9). Catalysed by adenosylhomocysteine nucleosidase: mtn.
- 5'-Methylthioadenosine => S-Methyl-5-thio-D-ribose 1-phosphate. 5'-Methylthioadenosine + Orthophosphate <=> Adenine + S-Methyl-5-thio-D-ribose 1-phosphate (R01402, EC 2.4.2.28). Catalysed by purine-nucleoside/S-methyl-5'-thioadenosine phosphorylase / adenosine deaminase: yfiH (SPA2522).
- 4-Methylthio-2-oxobutanoic acid => L-Methionine. 4-Methylthio-2-oxobutanoic acid + L-Glutamate <=> L-Methionine + 2-Oxoglutarate (R07396, EC 2.6.1.57). Catalysed by aromatic-amino-acid transaminase: tyrB (SPA4065).
- S-Adenosyl-L-methionine => S-Adenosyl-L-homocysteine. S-Adenosyl-L-methionine + DNA cytosine <=> S-Adenosyl-L-homocysteine + 5-Methylcytosine in DNA (R04858, EC 2.1.1.37). Catalysed by DNA (cytosine-5)-methyltransferase 1: dcm (SPA0878).
- L-Homoserine => O-Acetyl-L-homoserine. Acetyl-CoA + L-Homoserine <=> CoA + O-Acetyl-L-homoserine (R01776, EC 2.3.1.31). Catalysed by homoserine O-succinyltransferase/O-acetyltransferase: metA.
- O-Acetyl-L-homoserine => L-Homocysteine. O-Acetyl-L-homoserine + Thiosulfate + Thioredoxin + H+ <=> L-Homocysteine + Sulfite + Thioredoxin disulfide + Acetate (R02026). Catalysed by cystathionine gamma-synthase: metB.
- O-Acetyl-L-homoserine => L-Cystathionine. O-Acetyl-L-homoserine + L-Cysteine <=> L-Cystathionine + Acetate (R03217, EC 2.5.1.48). Catalysed by cystathionine gamma-synthase: metB.
- O-Succinyl-L-homoserine => 2-Oxobutanoate. O-Succinyl-L-homoserine + H2O <=> 2-Oxobutanoate + Succinate + Ammonia (R00999, EC 2.5.1.48). Catalysed by cystathionine gamma-synthase: metB.
- 2-Oxobutanoate <=> (S)-2-Aminobutanoate. (S)-2-Aminobutanoate + 2-Oxoglutarate <=> 2-Oxobutanoate + L-Glutamate (R10991, EC 2.6.1.42). Catalysed by branched-chain amino acid aminotransferase: ilvE (SPA3742).
- (S)-2-Aminobutanoate => gamma-L-Glutamyl-L-2-aminobutyrate. ATP + L-Glutamate + (S)-2-Aminobutanoate <=> ADP + Orthophosphate + gamma-L-Glutamyl-L-2-aminobutyrate (R10993, EC 6.3.2.2). Catalysed by glutamate---cysteine ligase: gshA (SPA2677).
- O-Succinyl-L-homoserine => L-Homocysteine. O-Succinyl-L-homoserine + Hydrogen sulfide <=> L-Homocysteine + Succinate (R01288, EC 2.5.1.48). Catalysed by cystathionine gamma-synthase: metB.
- L-Cysteine <=> Pyruvate. L-Cysteine + H2O <=> Hydrogen sulfide + Pyruvate + Ammonia (R00782, EC 4.4.1.13, 4.4.1.28). Catalysed by cysteine-S-conjugate beta-lyase: metC; cysteine-S-conjugate beta-lyase: SPA1313; L-cysteine desulfidase: SPA2264.
- 3-Sulfino-L-alanine => 3-Sulfinylpyruvate. 3-Sulfino-L-alanine + 2-Oxoglutarate <=> 3-Sulfinylpyruvate + L-Glutamate (R02619, EC 2.6.1.1). Catalysed by aspartate aminotransferase: aspC (SPA1800).
- Mercaptopyruvate => Pyruvate. Mercaptopyruvate + Thioredoxin <=> Hydrogen sulfide + Pyruvate + Thioredoxin disulfide (R03105, EC 2.8.1.2). Catalysed by thiosulfate/3-mercaptopyruvate sulfurtransferase: sseA (SPA0334).
- L-Cysteine <=> Mercaptopyruvate. L-Cysteine + 2-Oxoglutarate <=> Mercaptopyruvate + Glutamate (R00896, EC 2.6.1.1). Catalysed by aspartate aminotransferase: aspC.
- L-Cysteate <=> 3-Sulfopyruvate. L-Cysteate + 2-Oxoglutarate <=> 3-Sulfopyruvate + L-Glutamate (R02433, EC 2.6.1.1). Catalysed by aspartate aminotransferase: aspC.
- L-Cysteine <=> D-Cysteine (R00903, EC 5.1.1.10). Catalysed by amino-acid racemase: ygeA (SPA2882).
- D-Cysteine => Pyruvate. D-Cysteine + H2O <=> Hydrogen sulfide + Ammonia + Pyruvate (R01874, EC 4.4.1.15). Catalysed by D-cysteine desulfhydrase: yedO (SPA0916).
- L-Cystine => Thiocysteine. L-Cystine + H2O <=> Pyruvate + Ammonia + Thiocysteine (R02408, EC 4.4.1.13). Catalysed by cysteine-S-conjugate beta-lyase: metC; cysteine-S-conjugate beta-lyase: SPA1313.
- L-Serine => Dehydroalanine. L-Serine <=> Dehydroalanine + H2O (R00590, EC 4.3.1.17). Catalysed by L-serine dehydratase: sdaA (SPA1047), sdaB (SPA2835), tdcG (SPA3109).
- O-Phospho-L-serine <=> 3-Phosphonooxypyruvate. O-Phospho-L-serine + 2-Oxoglutarate <=> 3-Phosphonooxypyruvate + L-Glutamate (R04173, EC 2.6.1.52). Catalysed by phosphoserine aminotransferase: serC (SPA1821).
- 3-Phosphonooxypyruvate <=> 3-Phospho-D-glycerate. 3-Phospho-D-glycerate + NAD+ <=> 3-Phosphonooxypyruvate + NADH + H+ (R01513, EC 1.1.1.95). Catalysed by D-3-phosphoglycerate dehydrogenase / 2-oxoglutarate reductase: serA (SPA2933).
- O-Phospho-L-serine => L-Cysteine. O-Phospho-L-serine + Hydrogen sulfide <=> L-Cysteine + Orthophosphate (R07274, EC 2.5.1.47). Catalysed by cysteine synthase: cysK, SPA2264.
- O-Acetyl-L-serine => S-Sulfo-L-cysteine. O-Acetyl-L-serine + Thiosulfate <=> S-Sulfo-L-cysteine + Acetate (R03132, EC 2.5.1.144). Catalysed by S-sulfo-L-cysteine synthase (O-acetyl-L-serine-dependent): cysM (SPA0426).
- L-Methionine S-oxide => L-Methionine. L-Methionine + Thioredoxin disulfide + H2O <=> L-Methionine S-oxide + Thioredoxin (R02025, EC 1.8.4.14). Catalysed by L-methionine (R)-S-oxide reductase: yebR (SPA1026).
- (2R)-3-Sulfolactate <=> 3-Sulfopyruvate. (2R)-3-Sulfolactate + NAD+ <=> 3-Sulfopyruvate + NADH + H+ (R07136, EC 1.1.1.37). Catalysed by malate dehydrogenase: mdh (SPA3226).

Compounds on the reference map, across all species
S-Adenosyl-L-methionine; S-Adenosyl-L-homocysteine; Pyruvate; L-Alanine; L-Aspartate; Glutathione; Sulfate; L-Serine; L-Methionine; Sulfite; L-Cysteine; 2-Oxobutanoate; L-Homocysteine; 5'-Methylthioadenosine; 3-Phospho-D-glycerate; L-Homoserine; Hydrogen sulfide; Methanethiol; L-Aspartate 4-semialdehyde; L-Cystine; L-Cysteate; 3-Sulfino-L-alanine; D-Cysteine; Mercaptopyruvate; O-Acetyl-L-serine; O-Phospho-L-serine; O-Acetyl-L-homoserine; O-Phospho-L-homoserine; O-Succinyl-L-homoserine; S-Adenosylmethioninamine; 4-Methylthio-2-oxobutanoic acid; 1-Aminocyclopropane-1-carboxylate; L-Homocystine; Thiocysteine; Dehydroalanine; L-Cystathionine; (S)-2-Aminobutanoate; L-Methionine S-oxide; 4-Phospho-L-aspartate; 5-Methylthio-D-ribose; N-Formylmethionine; 3-Phosphonooxypyruvate; S-Inosyl-L-homocysteine; S-Ribosyl-L-homocysteine; S-Methyl-5-thio-D-ribose 1-phosphate; S-Methyl-5-thio-D-ribulose 1-phosphate; Nicotianamine; Aminoacyl-L-methionine; S-Glutathionyl-L-cysteine; 3-Sulfinylpyruvate; 3-Sulfopyruvate; 3-Mercaptolactate; S-Sulfo-L-cysteine; Ethylene; 3-(Methylthio)propanoate; Sulfur dioxide; 1-Deoxy-D-xylulose 5-phosphate; HSO3-; (S)-3-Sulfolactate; (2R)-3-Sulfolactate; 1,2-Dihydroxy-5-(methylthio)pent-1-en-3-one; 2,3-Diketo-5-methylthiopentyl-1-phosphate; 2-Hydroxy-3-keto-5-methylthiopentenyl-1-phosphate; N-Acyl-L-homoserine lactone; 5'-S-Methyl-5'-thioinosine; gamma-L-Glutamyl-L-2-aminobutyrate; Ophthalmate; S-Methyl-1-thio-D-xylulose 5-phosphate

Modules complete in this genome
- Cysteine biosynthesis, serine => cysteine (M00021)
- Methionine biosynthesis, aspartate => homoserine => methionine (M00017)

Related pathways
- Glycolysis / Gluconeogenesis; Alanine, aspartate and glutamate metabolism; Glycine, serine and threonine metabolism; Valine, leucine and isoleucine biosynthesis; Taurine and hypotaurine metabolism; Glutathione metabolism; Pyruvate metabolism; Propanoate metabolism; Pantothenate and CoA biosynthesis; Terpenoid backbone biosynthesis; Sulfur metabolism
